One subsystem of EMBL GEMs Subdoligranulum variabile DSM 15176, a genome-scale metabolic model of Subdoligranulum variabile DSM 15176: 13 reactions and 16 genes.
The model file names no subsystems; reactions are grouped by the subsystem or pathway that their identifiers have in BiGG, VMH, KEGG or MetaCyc, so a group may be only a fragment of its pathway.

- L-Aspartate + ATP ⇌ 4-Phospho-L-aspartate + ADP in the cytosol. Aspartate kinase (EC 2.7.2.4), encoded by WP_007046367.1 or WP_007047075.1.
- L-Allo-threonine + Nicotinamide adenine dinucleotide phosphate ⇌ L-2-Amino-3-oxobutanoate + H+ + Nicotinamide adenine dinucleotide phosphate - reduced in the cytosol. L-allo-threonine dehydrogenase (EC 1.1.1.381), no gene assigned.
- L-Homoserine + Nicotinamide adenine dinucleotide phosphate ⇌ L-Aspartate 4-semialdehyde + H+ + Nicotinamide adenine dinucleotide phosphate - reduced in the cytosol. Homoserine dehydrogenase (NADPH) (EC 1.1.1.3), encoded by WP_007047077.1.
- L-Aspartate 4-semialdehyde + Pyruvate → 2,3-Dihydrodipicolinate + H+ + 2 H2O in the cytosol. Dihydrodipicolinate synthase, encoded by WP_007045548.1 or WP_007046370.1.
- 2,3-Dihydrodipicolinate + H+ + Nicotinamide adenine dinucleotide phosphate - reduced → Nicotinamide adenine dinucleotide phosphate + 2,3,4,5-Tetrahydrodipicolinate in the cytosol. Dihydrodipicolinate reductase (NADPH) (EC 1.3.1.26), encoded by WP_007046369.1.
- H2O + Succinyl-CoA + 2,3,4,5-Tetrahydrodipicolinate → Coenzyme A + N-Succinyl-2-L-amino-6-oxoheptanedioate in the cytosol. Tetrahydrodipicolinate succinylase (EC 2.3.1.117), encoded by WP_084759090.1.
- 2-Oxoglutarate + N-Succinyl-LL-2,6-diaminoheptanedioate ⇌ L-Glutamate + N-Succinyl-2-L-amino-6-oxoheptanedioate in the cytosol. Succinyldiaminopimelate transaminase (EC 2.6.1.17), encoded by WP_007047611.1 or WP_007048373.1.
- ATP + L-Homoserine → ADP + H+ + O-Phospho-L-homoserine in the cytosol. Homoserine kinase (EC 2.7.1.39), encoded by WP_007047076.1.
- H2O + O-Phospho-L-homoserine → Phosphate + L-Threonine in the cytosol. Threonine synthase (EC 4.2.3.1), encoded by WP_007046428.1.
- H2O + N-Succinyl-LL-2,6-diaminoheptanedioate → LL-2,6-Diaminoheptanedioate + Succinate in the cytosol. Succinyl-diaminopimelate desuccinylase (EC 3.5.1.18), encoded by WP_007047189.1 or WP_084759139.1.
- LL-2,6-Diaminoheptanedioate ⇌ Meso-2,6-Diaminoheptanedioate in the cytosol. Diaminopimelate epimerase (EC 5.1.1.7), encoded by WP_007047461.1.
- Meso-2,6-Diaminoheptanedioate + H+ → CO2 + L-Lysine in the cytosol. Diaminopimelate decarboxylase (EC 4.1.1.20), encoded by WP_007046487.1.
- H+ + L-Lysine → 1,5-Diaminopentane + CO2 in the cytosol. Lysine decarboxylase (EC 4.1.1.18), encoded by WP_007048657.1.

Genes: WP_007046367.1, WP_007047075.1, WP_007046487.1, WP_007047461.1, WP_007046369.1, WP_007045548.1, WP_007046370.1, WP_007047077.1, WP_007047076.1, WP_007048657.1, WP_007047189.1, WP_084759139.1, WP_007047611.1, WP_007048373.1, WP_084759090.1, WP_007046428.1

Subsystem: Threonine and Lysine Metabolism